One subsystem of Path2Models BMID000000140415, a genome-scale metabolic model of Bifidobacterium animalis subsp. lactis (strain V9): 6 reactions and 9 genes.
The model assigns no subsystems; reactions are grouped by the KEGG pathway of their KEGG reaction, so a group may be only a fragment of its pathway. Arrows are two-way because the pipeline did not curate directions.

reaction | equation | compartment | EC | gene rule | PMID
UDP-N-acetylmuramoyl-L-alanine:D-glutamate ligase(ADP-forming) | H(+) + ADP + phosphate + UDP-N-acetylmuramoyl-L-alanyl-D-glutamate(4-) <-> UDP-N-acetylmuramoyl-L-alaninate(3-) + ATP + D-glutamate | intracellular | 6.3.2.9 | BalV_1164 | -
glutamate racemase | L-glutamate <-> D-glutamate | intracellular | 5.1.1.3 | BalV_1226 | -
UDP-N-acetylmuramate:L-alanine ligase (ADP-forming) | H(+) + UDP-N-acetylmuramoyl-L-alaninate(3-) + ADP + phosphate <-> ATP + L-alanine zwitterion + UDP-N-acetyl-alpha-D-muramate | intracellular | 6.3.2.8 | BalV_1161 | -
L-Glutamine amidohydrolase | H2O + L-glutamine zwitterion <-> NH4(+) + L-glutamate | intracellular | 1.4.1.13, 1.4.7.1, 3.5.1.2, 3.5.1.38, 4.3.3.6, 6.3.5.4, 6.3.5.5 | BalV_0675 or BalV_1182 | -
L-Glutamate:NADP+ oxidoreductase (deaminating) | H2O + NADP(+) + L-glutamate <-> H(+) + NH4(+) + 2-oxoglutarate + NADPH | intracellular | 1.4.1.13, 1.4.1.2, 1.4.1.3, 1.4.1.4 | BalV_0010 or BalV_0248 or BalV_0857 or BalV_0858 | -
L-glutamate:NAD+ oxidoreductase (deaminating) | H2O + NAD(+) + L-glutamate <-> H(+) + NADH(2-) + NH4(+) + 2-oxoglutarate | intracellular | 1.4.1.2, 1.4.1.3, 1.4.1.4 | BalV_0010 or BalV_0248 or BalV_0857 or BalV_0858 | -

Subsystem: D-Glutamine and D-glutamate metabolism